One subsystem of BU (cumbof/muODE), a genome-scale metabolic model of an organism or community that the file does not name: 5 reactions and 3 genes.

reaction | equation | compartment | EC | gene rule | PMID
6-Phospho-D-gluconate hydro-lyase(2-dehydro-3-deoxy-6-phospho-D-gluconate-forming) | 6-Phospho-D-gluconate -> H2O + 2-Keto-3-deoxy-6-phosphogluconate | cytosol | 4.2.1.12 | CP102263_1_3748 | -
2-dehydro-3-deoxy-D-gluconate-6-phosphate D-glyceraldehyde-3-phosphate-lyase | 2-Keto-3-deoxy-6-phosphogluconate <-> Pyruvate + Glyceraldehyde3-phosphate | cytosol | 4.1.2.55, 4.1.2.14 | - | -
2-dehydro-3-deoxy-D-galactonate-6-phosphate D-glyceraldehyde-3-phosphate-lyase (pyruvate-forming) | 2-Dehydro-3-deoxy-D-galactonate 6-phosphate <-> Pyruvate + Glyceraldehyde3-phosphate | cytosol | 4.1.2.55, 4.1.2.14 | - | -
D-4-Hydroxy-2-oxoglutarate glyoxylate-lyase | (2R)-2-hydroxy-4-oxopentanedioate <-> Pyruvate + Glyoxalate | cytosol | 4.1.1.112 | CP102263_1_1968 or CP102263_1_2145 | -
6-Phospho-D-gluconate hydro-lyase(2-dehydro-3-deoxy-6-phospho-D-gluconate-forming) | 6-Phospho-D-gluconate -> H2O + 2-Dehydro-3-deoxy-D-galactonate 6-phosphate | cytosol | 4.2.1.12 | CP102263_1_3748 | -

Genes: CP102263_1_3748, CP102263_1_1968, CP102263_1_2145

Subsystem: Entner-Doudoroff shunt